# Biosynthesis of cofactors - Amygdalobacter nucleatus
KEGG pathway anq01240
Organism: Amygdalobacter nucleatus (Prokaryotes > Bacteria > Clostridia > Amygdalobacter)
Projected from a reference pathway through KEGG orthologs, so not all of it need apply to this organism.
Class: Pathway map

[Coenzyme A biosynthesis, pantothenate => CoA (module M00120, complete in this genome)]
1. Pantothenate => D-4'-Phosphopantothenate. ATP + Pantothenate <=> ADP + D-4'-Phosphopantothenate (R03018, EC 2.7.1.33). Catalysed by type III pantothenate kinase: PYS63_04930.
2. D-4'-Phosphopantothenate => (R)-4'-Phosphopantothenoyl-L-cysteine. CTP + D-4'-Phosphopantothenate + L-Cysteine <=> CMP + Diphosphate + (R)-4'-Phosphopantothenoyl-L-cysteine (R04231, EC 6.3.2.5). Catalysed by phosphopantothenoylcysteine decarboxylase / phosphopantothenate---cysteine ligase: coaBC (PYS63_04935).
3. (R)-4'-Phosphopantothenoyl-L-cysteine => Pantetheine 4'-phosphate. (R)-4'-Phosphopantothenoyl-L-cysteine <=> Pantetheine 4'-phosphate + CO2 (R03269, EC 4.1.1.36). Catalysed by phosphopantothenoylcysteine decarboxylase / phosphopantothenate---cysteine ligase: coaBC.
4. Pantetheine 4'-phosphate => Dephospho-CoA. ATP + Pantetheine 4'-phosphate <=> Diphosphate + Dephospho-CoA (R03035, EC 2.7.7.3). Catalysed by pantetheine-phosphate adenylyltransferase: coaD (PYS63_00060).
5. Dephospho-CoA => CoA. ATP + Dephospho-CoA <=> ADP + CoA (R00130, EC 2.7.1.24). Catalysed by dephospho-CoA kinase: coaE (PYS63_05220).

[De novo pyrimidine biosynthesis, glutamine (+ PRPP) => UMP (module M00051, partly present)]
1. L-Glutamine => Carbamoyl phosphate. Reaction R00575. No gene is listed for this step.
2. Carbamoyl phosphate => N-Carbamoyl-L-aspartate. Carbamoyl phosphate + L-Aspartate <=> Orthophosphate + N-Carbamoyl-L-aspartate (R01397, EC 2.1.3.2). Catalysed by aspartate carbamoyltransferase catalytic subunit: pyrB (PYS63_00995); aspartate carbamoyltransferase regulatory subunit: PYS63_01000.
3. N-Carbamoyl-L-aspartate => (S)-Dihydroorotate. (S)-Dihydroorotate + H2O <=> N-Carbamoyl-L-aspartate (R01993, EC 3.5.2.3). Catalysed by dihydroorotase: PYS63_01005.
4. (S)-Dihydroorotate => Orotate. (S)-Dihydroorotate + NAD+ <=> Orotate + H+ + NADH (R01869, EC 1.3.1.14). Catalysed by dihydroorotate dehydrogenase electron transfer subunit: PYS63_01015; dihydroorotate dehydrogenase (NAD+) catalytic subunit: PYS63_01020.
5. Orotate + 5-Phospho-alpha-D-ribose 1-diphosphate => Orotidine 5'-phosphate. Orotidine 5'-phosphate + Diphosphate <=> Orotate + 5-Phospho-alpha-D-ribose 1-diphosphate (R01870, EC 2.4.2.10). Catalysed by orotate phosphoribosyltransferase: pyrE (PYS63_01025).
6. Orotidine 5'-phosphate => UMP. Orotidine 5'-phosphate <=> UMP + CO2 (R00965, EC 4.1.1.23). Catalysed by orotidine-5'-phosphate decarboxylase: pyrF (PYS63_01010).

[C1-unit interconversion, prokaryotes (module M00140, partly present)]
1. Tetrahydrofolate => 5,10-Methylenetetrahydrofolate. Reaction R00945. No gene is listed for this step.
2. 5,10-Methylenetetrahydrofolate <=> 5,10-Methenyltetrahydrofolate. 5,10-Methylenetetrahydrofolate + NADP+ <=> 5,10-Methenyltetrahydrofolate + NADPH (R01220, EC 1.5.1.5). Catalysed by methylenetetrahydrofolate dehydrogenase (NADP+) / methenyltetrahydrofolate cyclohydrolase: PYS63_04320.
3. 5,10-Methenyltetrahydrofolate <=> 10-Formyltetrahydrofolate. 5,10-Methenyltetrahydrofolate + H2O <=> 10-Formyltetrahydrofolate + H+ (R01655, EC 3.5.4.9). Catalysed by methylenetetrahydrofolate dehydrogenase (NADP+) / methenyltetrahydrofolate cyclohydrolase: PYS63_04320.
4. 10-Formyltetrahydrofolate => Tetrahydrofolate. Tetrahydrofolate + Formate + ATP <=> ADP + Orthophosphate + 10-Formyltetrahydrofolate (R00943, EC 6.3.4.3). Catalysed by formate--tetrahydrofolate ligase: PYS63_02930.

[Further reactions]
L-Glutamate => L-Glutamyl-tRNA(Glu). tRNA(Glu) + L-Glutamate + ATP <=> L-Glutamyl-tRNA(Glu) + Diphosphate + AMP (R05578, EC 6.1.1.17). Catalysed by glutamyl-tRNA synthetase: gltX (PYS63_00550).
3-Ketoglutaryl-[acp] methyl ester => 3-Hydroxyglutaryl-[acp] methyl ester. 3-Ketoglutaryl-[acp] methyl ester + NADPH + H+ <=> 3-Hydroxyglutaryl-[acp] methyl ester + NADP+ (R10116, EC 1.1.1.100). Catalysed by 3-oxoacyl-[acyl-carrier protein] reductase: PYS63_03745.
3-Ketopimeloyl-[acp] methyl ester => 3-Hydroxypimeloyl-[acp] methyl ester. 3-Ketopimeloyl-[acp] methyl ester + NADPH + H+ <=> 3-Hydroxypimeloyl-[acp] methyl ester + NADP+ (R10120, EC 1.1.1.100). Catalysed by 3-oxoacyl-[acyl-carrier protein] reductase: PYS63_03745.
Adenylyl-[sulfur-carrier protein] => Thiocarboxy-[sulfur-carrier protein]. [Enzyme]-S-sulfanylcysteine + Adenylyl-[sulfur-carrier protein] + Reduced acceptor <=> AMP + Thiocarboxy-[sulfur-carrier protein] + [Enzyme]-cysteine + Acceptor (R07461, EC 2.8.1.4). Catalysed by tRNA uracil 4-sulfurtransferase: thiI (PYS63_03795).
Nicotinate D-ribonucleotide => Deamino-NAD+. ATP + Nicotinate D-ribonucleotide <=> Diphosphate + Deamino-NAD+ (R03005, EC 2.7.7.18). Catalysed by nicotinate-nucleotide adenylyltransferase: PYS63_02850.
Deamino-NAD+ => NAD+. ATP + Deamino-NAD+ + L-Glutamine + H2O <=> AMP + Diphosphate + NAD+ + L-Glutamate (R00257, EC 6.3.5.1). Catalysed by NAD+ synthase (glutamine-hydrolysing): nadE (PYS63_02165).
Dihydrofolate <=> Tetrahydrofolate. Tetrahydrofolate + NAD+ <=> Dihydrofolate + NADH + H+ (R00936, EC 1.5.1.3). Catalysed by dihydrofolate reductase: PYS63_01795.
Dihydrofolate <=> Tetrahydrofolate. Tetrahydrofolate + NADP+ <=> Dihydrofolate + NADPH + H+ (R00939, EC 1.5.1.3). Catalysed by dihydrofolate reductase: PYS63_01795.
beta-D-Glucuronoside => D-Glucuronate. H2O + beta-D-Glucuronoside <=> D-Glucuronate + Alcohol (R01478, EC 3.2.1.31). Catalysed by beta-glucuronidase: PYS63_06435.
2-Dehydropantoate => (R)-Pantoate. (R)-Pantoate + NADP+ <=> 2-Dehydropantoate + NADPH + H+ (R02472, EC 1.1.1.169). Catalysed by 2-dehydropantoate 2-reductase: PYS63_00325.
Thiamine => Thiamin diphosphate. ATP + Thiamine <=> AMP + Thiamin diphosphate (R00619, EC 2.7.6.2). Catalysed by thiamine pyrophosphokinase: PYS63_01030.
AMP => ADP. ATP + AMP <=> 2 ADP (R00127, EC 2.7.4.3). Catalysed by adenylate kinase: PYS63_06725.
UMP <=> UDP. ATP + UMP <=> ADP + UDP (R00158, EC 2.7.4.22). Catalysed by uridylate kinase: pyrH (PYS63_03885).
NAD+ => NADP+. ATP + NAD+ <=> ADP + NADP+ (R00104, EC 2.7.1.23). Catalysed by NAD+ kinase: PYS63_05515.
Dihydrofolate <=> Folate. Dihydrofolate + NAD+ <=> Folate + NADH + H+ (R02235, EC 1.5.1.3). Catalysed by dihydrofolate reductase: PYS63_01795.
Folate => Tetrahydrofolate. Tetrahydrofolate + 2 NAD+ <=> Folate + 2 NADH + 2 H+ (R00937, EC 1.5.1.3). Catalysed by dihydrofolate reductase: PYS63_01795.
Folate => Tetrahydrofolate. Tetrahydrofolate + 2 NADP+ <=> Folate + 2 NADPH + 2 H+ (R00940, EC 1.5.1.3). Catalysed by dihydrofolate reductase: PYS63_01795.
Dihydrofolate <=> Folate. Dihydrofolate + NADP+ <=> Folate + NADPH + H+ (R02236, EC 1.5.1.3). Catalysed by dihydrofolate reductase: PYS63_01795.
Pyridoxal <=> Pyridoxal phosphate. ATP + Pyridoxal <=> ADP + Pyridoxal phosphate (R00174, EC 2.7.1.35). Catalysed by pyridoxine kinase: PYS63_06515.
L-Methionine => S-Adenosyl-L-methionine. Orthophosphate + Diphosphate + S-Adenosyl-L-methionine <=> ATP + L-Methionine + H2O (R00177, EC 2.5.1.6). Catalysed by S-adenosylmethionine synthetase: metK (PYS63_04160).
Nicotinate => Nicotinate D-ribonucleotide. Nicotinate D-ribonucleotide + Diphosphate + ADP + Orthophosphate <=> Nicotinate + 5-Phospho-alpha-D-ribose 1-diphosphate + ATP + H2O + H+ (R01724, EC 6.3.4.21). Catalysed by nicotinate phosphoribosyltransferase: PYS63_03270.
Pyridoxine <=> Pyridoxine phosphate. ATP + Pyridoxine <=> ADP + Pyridoxine phosphate (R01909, EC 2.7.1.35). Catalysed by pyridoxine kinase: PYS63_06515.
L-Cysteine => [Enzyme]-S-sulfanylcysteine. [Enzyme]-cysteine + L-Cysteine <=> [Enzyme]-S-sulfanylcysteine + L-Alanine (R07460, EC 2.8.1.7). Catalysed by cysteine desulfurase: PYS63_02890, PYS63_03800.
7,8-Dihydrobiopterin => Tetrahydrobiopterin. Tetrahydrobiopterin + NADP+ <=> 7,8-Dihydrobiopterin + NADPH + H+ (R11765, EC 1.5.1.3). Catalysed by dihydrofolate reductase: PYS63_01795.

[Modules complete in this genome]
Coenzyme A biosynthesis, pantothenate => CoA (M00120)
